One subsystem of Path2Models BMID000000140509, a genome-scale metabolic model of Pedobacter saltans (strain ATCC 51119 / DSM 12145 / JCM 21818 / LMG 10337 / NBRC 100064 / NCIMB 13643): 1 reaction and 1 gene.
The model assigns no subsystems; reactions are grouped by the KEGG pathway of their KEGG reaction, so a group may be only a fragment of its pathway. Arrows are two-way because the pipeline did not curate directions.

1. S-Adenosyl-L-methionine:caffeoyl-CoA 3-O-methyltransferase, EC 2.1.1.104
   H(+) + S-adenosyl-L-homocysteine + feruloyl-CoA <=> S-adenosyl-L-methionine + caffeoyl-CoA  (intracellular)
   Genes: MetaCyc_GHB2_3151_MONOMER

Subsystem: Stilbenoid, diarylheptanoid and gingerol biosynthesis